SRR9274653.asm1 (Gibbons-Lab/2021_microbiome_course_data): Riboflavin metabolism
Organism: an organism or community that the file does not name
3 reactions and 3 genes.
The model file names no subsystems; reactions are grouped by the subsystem or pathway that their identifiers have in BiGG, VMH, KEGG or MetaCyc, so a group may be only a fragment of its pathway.

1. Acid phosphatase (FMN), EC 3.1.3.102, 3.1.3.2
   FMN C17H19N4O9P + H2O -> Phosphate + Riboflavin C17H20N4O6  (cytosol)
   Genes: k141_15_26 or k141_30_529

2. GTP cyclohydrolase II
   GTP + 3 H2O -> 2 5 Diamino 6 hydroxy 4 5 phosphoribosylamino pyrimidine + Formate + 2 H+ + Diphosphate  (cytosol)

3. Diaminohydroxyphosphoribosylaminopyrimidine deaminase
   2 5 Diamino 6 hydroxy 4 5 phosphoribosylamino pyrimidine + H2O + H+ -> 5-Amino-6-(5'-phosphoribosylamino)uracil + Ammonium  (cytosol)
   Genes: k141_30_501

Genes: k141_15_26, k141_30_529, k141_30_501